One subsystem of Model Exported from COBRA Toolbox (emilpaulitz/PCM), a genome-scale metabolic model of an organism or community that the file does not name: 6 reactions and 1 gene.

1. UTP:alpha-D-galactose-1-phosphate uridylyltransferase, EC 2.7.7.10, 2.7.7.64
   Uridine triphosphate + alpha-D-Galactose 1-phosphate + 0.448197 prot_standard -> Diphosphate, Pyrophosphate + UDP-alpha-D-galactose + H+, proton  (chloroplast)
   Note: Evidence and GPR from Uniprot or BRENDA

2. UTP:alpha-D-galactose-1-phosphate uridylyltransferase (reversible), EC 2.7.7.10, 2.7.7.64
   Diphosphate, Pyrophosphate + UDP-alpha-D-galactose + H+, proton + 0.448197 prot_standard -> Uridine triphosphate + alpha-D-Galactose 1-phosphate  (chloroplast)
   Note: Evidence and GPR from Uniprot or BRENDA

3. ATP:alpha-D-galactose 1-phosphotransferase (reversible), EC 2.7.1.6
   Adenosine 5-diphosphate + alpha-D-Galactose 1-phosphate + 0.448197 prot_standard -> Adenosine 5-triphosphate + H+, proton + alpha-D-Galactose  (chloroplast)
   Note: Evidence and GPR from Uniprot or BRENDA

4. ATP:alpha-D-galactose 1-phosphotransferase, EC 2.7.1.6
   Adenosine 5-triphosphate + H+, proton + alpha-D-Galactose + 0.448197 prot_standard -> Adenosine 5-diphosphate + alpha-D-Galactose 1-phosphate  (chloroplast)
   Note: Evidence and GPR from Uniprot or BRENDA

5. UDPG epimerase (reversible), EC 5.1.3.2
   UDP-alpha-D-galactose + 0.177315 prot_G00640 -> UDP-Glucose  (chloroplast)
   Genes: ATAre_1_2G37300

6. UDPG epimerase, EC 5.1.3.2
   UDP-Glucose + 0.177315 prot_G00640 -> UDP-alpha-D-galactose  (chloroplast)
   Genes: ATAre_1_2G37300

Subsystem: MetaCyc:D-galactose detoxification